BiGGr 562_20517: Citric Acid Cycle
Organism: Escherichia coli (genome 562.20517)
14 reactions and 22 genes.

1. fumarate reductase (FRD3), EC 1.3.99.1
   2-demethylmenaquinol-8 + fumarate(2-) → 2-demethylmenaquinone-8 + succinate(2-)  (cytosol)
   Genes: EMLEAOCG_03762 and EMLEAOCG_03763 and EMLEAOCG_03761 and EMLEAOCG_03760

2. succinyl-CoA synthetase (ADP-forming) (SUCOAS), EC 6.2.1.5
   ATP(4-) + coenzyme A(4-) + succinate(2-) ⇌ ADP(3-) + hydrogenphosphate + succinyl-CoA(5-)  (cytosol)
   Genes: EMLEAOCG_02797 and EMLEAOCG_02798

3. fumarase (FUM), EC 4.2.1.2
   fumarate(2-) + water ⇌ (S)-malate(2-)  (cytosol)
   Genes: EMLEAOCG_01563 or EMLEAOCG_03847 or EMLEAOCG_01564

4. malate dehydrogenase (MDHi2), EC 1.1.1.299, 1.1.1.37
   (S)-malate(2-) + NAD(1-) ⇌ hydron + NADH(2-) + oxaloacetate(2-)  (cytosol)
   Genes: EMLEAOCG_04833

5. citrate synthase (CS), EC 2.3.3.1, 2.3.3.16, 2.3.3.3
   acetyl-CoA(4-) + water + oxaloacetate(2-) → citrate(3-) + coenzyme A(4-) + hydron  (cytosol)
   Genes: EMLEAOCG_02806

6. Citrate lyase (CITL), EC 4.1.3.6
   citrate(3-) → acetate + oxaloacetate(2-)  (cytosol)
   Genes: EMLEAOCG_02907 and (EMLEAOCG_02904 and EMLEAOCG_02905 and EMLEAOCG_02906)

7. aconitase (half-reaction A, Citrate hydro-lyase) (ACONTa_1)
   citrate(3-) ⇌ cis-aconitate(3-) + water  (cytosol)
   Genes: EMLEAOCG_03386 or EMLEAOCG_01916

8. aconitase (half-reaction B, Isocitrate hydro-lyase) (ACONTb), EC 4.2.1.3
   cis-aconitate(3-) + water ⇌ isocitrate(3-)  (cytosol)
   Genes: EMLEAOCG_03386 or EMLEAOCG_01916

9. isocitrate dehydrogenase (NADP) (ICDHyr), EC 1.1.1.42
   isocitrate(3-) + NADP(3-) ⇌ 2-oxoglutarate(2-) + carbon dioxide + NADPH(4-)  (cytosol)
   Genes: EMLEAOCG_02099

10. 2-Oxogluterate dehydrogenase (AKGDH), EC 1.2.1.52, 1.2.4.2, 1.8.1.4
   2-oxoglutarate(2-) + coenzyme A(4-) + NAD(1-) → carbon dioxide + NADH(2-) + succinyl-CoA(5-)  (cytosol)
   Genes: EMLEAOCG_02799 and EMLEAOCG_03388 and EMLEAOCG_02800

11. Malate dehydrogenase (menaquinone 8 as acceptor) (MDH3)
   (S)-malate(2-) + menaquinone-8 → menaquinol-8 + oxaloacetate(2-)  (cytosol)
   Genes: EMLEAOCG_00810

12. fumarate reductase (FRD2)
   fumarate(2-) + menaquinol-8 → menaquinone-8 + succinate(2-)  (cytosol)
   Genes: EMLEAOCG_03762 and EMLEAOCG_03763 and EMLEAOCG_03761 and EMLEAOCG_03760

13. Malate dehydrogenase (ubiquinone 8 as acceptor) (MDH2)
   (S)-malate(2-) + ubiquinone-8 → oxaloacetate(2-) + ubiquinol-8  (cytosol)
   Genes: EMLEAOCG_00810

14. malate oxidase (MOX), EC 1.1.5.4
   (S)-malate(2-) + dioxygen → hydrogen peroxide + oxaloacetate(2-)  (cytosol)